649756.0 (lanl/friendlyNets): biotin biosynthesis I
Organism: Anaerostipes hadrus
6 reactions and 5 genes.
The model file names no subsystems; reactions are grouped by the subsystem or pathway that their identifiers have in BiGG, VMH, KEGG or MetaCyc, so a group may be only a fragment of its pathway.

1. 3-oxo-glutaryl-[acp] methyl ester synthase (rxn47768_c0)
   Malonyl-acp-methyl-ester + Malonyl-acyl-carrierprotein- <-> CO2 + ACP + 3-Ketoglutaryl-ACP-methyl-ester  (cytosol)
   Genes: CBL37648.1

2. 3-oxo-glutaryl-[acp] methyl ester reductase (rxn21857_c0), EC 1.1.1.100
   3-Ketoglutaryl-ACP-methyl-ester + NADPH + H+ <-> 3-Hydroxyglutaryl-ACP-methyl-ester + NADP  (cytosol)
   Genes: CBL37647.1

3. RXN-11477 (rxn21858_c0), EC 4.2.1.59
   3-Hydroxyglutaryl-ACP-methyl-ester -> Enoylglutaryl-ACP-methyl-esters + H2O  (cytosol)
   Genes: CBL37650.1

4. 3-oxo-pimeloyl-[acp] methyl ester reductase (rxn21861_c0), EC 1.1.1.100
   3-Ketopimeloyl-ACP-methyl-esters + NADPH + H+ <-> NADP + 3-hydroxypimeloyl-ACP-methyl-esters  (cytosol)
   Genes: CBL37647.1 or CBL38531.1

5. RXN-11481 (rxn21862_c0), EC 4.2.1.59
   3-hydroxypimeloyl-ACP-methyl-esters -> Enoylpimeloyl-ACP-methyl-esters + H2O  (cytosol)
   Genes: CBL37650.1

6. biotin synthase (rxn17731_c0), EC 2.8.1.6
   Dethiobiotin + 2 S-Adenosyl-L-methionine + L-Cysteine -> L-Alanine + 2 L-Methionine + BIOT + 2 5'-Deoxyadenosine  (cytosol)
   Genes: CBL37549.1